Cardiolipin Biosynthesis CL(18:2(9Z,12Z)/14:0/22:6(4Z,7Z,10Z,13Z,16Z,19Z)/18:4(6Z,9Z,12Z,15Z)) (SMP0216814)

Organism: Homo sapiens
Category: Metabolite Pathway / Metabolic

Description:
Cardiolipin (CL) is an important component of the inner mitochondrial membrane where it constitutes about 20% of the total lipid composition. It is essential for the optimal function of numerous enzymes that are involved in mitochondrial energy metabolism (Wikipedia). Cardiolipin biosynthesis occurs mainly in the mitochondria, but there also exists an alternative synthesis route for CDP-diacylglycerol that takes place in the endoplasmic reticulum. This second route may supplement this pathway. All membrane-localized enzymes are coloured dark green in the image. First, dihydroxyacetone phosphate (or glycerone phosphate) from glycolysis is used by the cytosolic enzyme glycerol-3-phosphate dehydrogenase [NAD(+)] to synthesize sn-glycerol 3-phosphate. Second, the mitochondrial outer membrane enzyme glycerol-3-phosphate acyltransferase esterifies an acyl-group to the sn-1 position of sn-glycerol 3-phosphate to form 1-acyl-sn-glycerol 3-phosphate (lysophosphatidic acid or LPA). Third, the enzyme 1-acyl-sn-glycerol-3-phosphate acyltransferase converts LPA into phosphatidic acid (PA or 1,2-diacyl-sn-glycerol 3-phosphate) by esterifying an acyl-group to the sn-2 position of the glycerol backbone. PA is then transferred to the inner mitochondrial membrane to continue cardiolipin synthesis. Fourth, magnesium-dependent phosphatidate cytidylyltransferase catalyzes the conversion of PA into CDP-diacylglycerol. Fifth, CDP-diacylglycerol--glycerol-3-phosphate 3-phosphatidyltransferase synthesizes phosphatidylglycerophosphate (PGP). Sixth, phosphatidylglycerophosphatase and protein-tyrosine phosphatase dephosphorylates PGP to form phosphatidylglycerol (PG). Last, cardiolipin synthase catalyzes the synthesis of cardiolipin by transferring a phosphatidyl group from a second CDP-diacylglycerol to PG. It requires a divalent metal cation cofactor.

References:
PMID 16678169, PMID 21173190, PMID 22409430, PMID 18238778, PMID 16460752, PMID 24549054, PMID 7772607, PMID 14702039, PMID 17974005